4 hydroxyphenylacetate catabolism in Bdellovibrio bacteriovorus HD100
Subsystem of EMBL GEMs Bdellovibrio bacteriovorus HD100, a genome-scale metabolic model of Bdellovibrio bacteriovorus HD100. It holds 6 reactions and 2 genes.
The model file names no subsystems; reactions are grouped by the subsystem or pathway that their identifiers have in BiGG, VMH, KEGG or MetaCyc, so a group may be only a fragment of its pathway.

- Flavin adenine dinucleotide reduced + O2 + 4-Hydroxyphenylacetate → Flavin adenine dinucleotide oxidized + H2O + 3-4-Dihydroxyphenylacetate in the cytosol. 4 hydroxyphenylacetate 3 monooxygenase FADH2 (EC 1.14.14.9), no gene assigned.
- O2 + 3-4-Dihydroxyphenylacetate → H+ + 2-Hydroxy-5-carboxymethylmuconate-Semialdehyde in the cytosol. 3 4 dihydroxyphenylacetate 2 3 dioxygenase (EC 1.13.11.15), encoded by BD_RS10700 [WP_011164761_1].
- 5-Carboxymethyl-2-hydroxymuconate → 5-Carboxy-2-oxohept-3-enedioate in the cytosol. 5 carboxymethyl 2 hydroxymuconate delta isomerase (EC 5.3.3.10), no gene assigned.
- H+ + 5-Carboxy-2-oxohept-3-enedioate → CO2 + 2-Hydroxyhepta-2-4-dienedioate in the cytosol. 5 carboxy 2 oxohept 3 enedioate decarboxylation, encoded by BD_RS05690 [WP_011163753_1].
- H2O + 2-Hydroxyhepta-2-4-dienedioate → 4-Hydroxy-2-ketopimelate in the cytosol. 2hh24dd hydratase, no gene assigned.
- 4-Hydroxy-2-ketopimelate → Pyruvate + Succinic semialdehyde in the cytosol. 4h2kpi Lyase (EC 4.1.2.52), no gene assigned.

Genes: BD_RS10700, BD_RS05690